# Cardiolipin Biosynthesis CL(16:1(9Z)/16:1(9Z)/14:0/22:6(4Z,7Z,10Z,13Z,16Z,19Z)) (SMP0209725)

Organism: Homo sapiens
Category: Metabolite Pathway / Metabolic

## Summary
Cardiolipin (CL) is an important component of the inner mitochondrial membrane where it constitutes about 20% of the total lipid composition. It is essential for the optimal function of numerous enzymes that are involved in mitochondrial energy metabolism (Wikipedia). Cardiolipin biosynthesis occurs mainly in the mitochondria, but there also exists an alternative synthesis route for CDP-diacylglycerol that takes place in the endoplasmic reticulum. This second route may supplement this pathway. All membrane-localized enzymes are coloured dark green in the image. First, dihydroxyacetone phosphate (or glycerone phosphate) from glycolysis is used by the cytosolic enzyme glycerol-3-phosphate dehydrogenase [NAD(+)] to synthesize sn-glycerol 3-phosphate. Second, the mitochondrial outer membrane enzyme glycerol-3-phosphate acyltransferase esterifies an acyl-group to the sn-1 position of sn-glycerol 3-phosphate to form 1-acyl-sn-glycerol 3-phosphate (lysophosphatidic acid or LPA). Third, the enzyme 1-acyl-sn-glycerol-3-phosphate acyltransferase converts LPA into phosphatidic acid (PA or 1,2-diacyl-sn-glycerol 3-phosphate) by esterifying an acyl-group to the sn-2 position of the glycerol backbone. PA is then transferred to the inner mitochondrial membrane to continue cardiolipin synthesis. Fourth, magnesium-dependent phosphatidate cytidylyltransferase catalyzes the conversion of PA into CDP-diacylglycerol. Fifth, CDP-diacylglycerol--glycerol-3-phosphate 3-phosphatidyltransferase synthesizes phosphatidylglycerophosphate (PGP). Sixth, phosphatidylglycerophosphatase and protein-tyrosine phosphatase dephosphorylates PGP to form phosphatidylglycerol (PG). Last, cardiolipin synthase catalyzes the synthesis of cardiolipin by transferring a phosphatidyl group from a second CDP-diacylglycerol to PG. It requires a divalent metal cation cofactor.

## References
PMID 16678169, PMID 21173190, PMID 22409430, PMID 16460752, PMID 24549054, PMID 7772607, PMID 14702039, PMID 17974005